Lactobacillus fermentum F-6 (Tjmoutinho/Lactobacillus): Exchange and demand reactions
Organism: Limosilactobacillus fermentum
77 reactions.

Boundary reactions, extracellular, both ways: H+; L-methionine R-oxide; Pb; Glycine; Salicin; Cd2+; GLUM; D-Fructose; H2O; L-Glutamate; Na+; Cu2+; Glycerol-3-phosphate; D-Mannitol; GLCN; NH3; L-Arginine; Ornithine; Ni2+; Fe2+; Maltose; Nicotinamide ribonucleotide; Glycerol; Phosphate; L-Methionine; Zn2+; D-Glucose; Sucrose; Dulcose; D-Serine; L-Serine; D-Methionine; N-Acetyl-D-glucosamine; Ursin; XAN; Riboflavin; Sorbitol; D-Alanine; Galactose; Mg; L-Malate; D-Mannose; L-Lysine; fe3; Mn2+; Co2+; L-Methionine S-oxide; 2-Oxoglutarate; Hg2+; TRHL; HYXN; BIOT; O2; Uracil; L-Glutamine; K+; Thiamin; CELB; CO2; Cl-; H2S2O3; ocdca; Heme; CoA; Menaquinone 7; Ca2+; Folate; Dephospho-CoA; L-Tyrosine; 4-Hydroxybenzoate; L-Phenylalanine; Oxidized glutathione; L-Tryptophan; Sulfate; L-Isoleucine; Spermidine.
Boundary reactions, cytosol, both ways: Biomass.